One subsystem of E. coli iJR904 (bioasp/meneco-pp), a genome-scale metabolic model of an organism or community that the file does not name: 6 reactions.
The model file names no subsystems; reactions are grouped by the subsystem or pathway that their identifiers have in BiGG, VMH, KEGG or MetaCyc, so a group may be only a fragment of its pathway.

reaction | equation | compartment | EC | gene rule | PMID
Isocitrate lyase | Isocitrate → Succinate + Glyoxylate | cytosol | 4.1.3.1 | - | -
Malate synthase | Acetyl-CoA + Glyoxylate + H2O → H+ + mal-L + Coenzyme A | cytosol | 2.3.3.9 | - | -
Malic enzyme (NAD) | mal-L + Nicotinamide adenine dinucleotide → Pyruvate + CO2 + Nicotinamide adenine dinucleotide - reduced | cytosol | 1.1.1.38, 1.1.1.39 | - | -
Malic enzyme (NADP) | mal-L + Nicotinamide adenine dinucleotide phosphate → Pyruvate + CO2 + Nicotinamide adenine dinucleotide phosphate - reduced | cytosol | 1.1.1.40 | - | -
Phosphoenolpyruvate carboxylase | CO2 + H2O + Phosphoenolpyruvate → H+ + Phosphate + Oxaloacetate | cytosol | 4.1.1.31 | - | -
Phosphoenolpyruvate carboxykinase | ATP C10H12N5O13P3 + Oxaloacetate → CO2 + ADP C10H12N5O10P2 + Phosphoenolpyruvate | cytosol | 4.1.1.49 | - | -

Subsystem: Anaplerotic Reactions